AGORA2 Escherichia coli KTE132: Aminobenzoate degradation
Organism: Escherichia coli KTE132
4 reactions and 5 genes.

1. 4 hydroxybenzoate carboxy lyase phenol forming
   4-hydroxybenzoate + H+ ⇌ CO2 + Phenol  (cytosol)
   Genes: A1YI_RS22760
   MetaNetX MNXR7063

2. 4-Nitrophenyl phosphate phosphohydrolase, EC 3.1.3.1, 3.1.3.2, 3.1.3.41
   4-nitrophenyl phosphate(2-) + H2O → H+ + phosphate + 4-Hydroxynitrobenzene, p-Nitrophenol  (cytosol)
   Genes: A1YI_RS19715 or WP_000814403.1
   MetaNetX MNXR6332

3. ATP:anthranilate N-adenylyltransferase
   anthranilate + ATP ⇌ N-Adenylylanthranilate + Diphosphate  (cytosol)
   Genes: A1YI_RS20790

4. Acylamide aminohydrolase, EC 3.5.1.4
   Benzamide + H2O → benzoate + Ammonium  (cytosol)
   Genes: A1YI_RS20410
   MetaNetX MNXR93869